A KEGG organism pathway
Organism: Streptococcus thermophilus LMG 18311 (Prokaryotes > Bacteria > Bacilli > Streptococcus)
Derived from the reference map by orthology, which does not show that the pathway is active here.

Reactions
* Adenylyl-[sulfur-carrier protein] => Thiocarboxy-[sulfur-carrier protein]. [Enzyme]-S-sulfanylcysteine + Adenylyl-[sulfur-carrier protein] + Reduced acceptor <=> AMP + Thiocarboxy-[sulfur-carrier protein] + [Enzyme]-cysteine + Acceptor (R07461, EC 2.8.1.4). Catalysed by tRNA uracil 4-sulfurtransferase: thiI (stu0412).
* Thiamin monophosphate => Thiamine. Thiamin monophosphate + H2O <=> Thiamine + Orthophosphate (R02135, EC 3.1.3.100). Catalysed by ribosome biogenesis GTPase / thiamine phosphate phosphatase: stu1798.
* Thiamine => Thiamin diphosphate. ATP + Thiamine <=> AMP + Thiamin diphosphate (R00619, EC 2.7.6.2). Catalysed by thiamine pyrophosphokinase: stu1796.
* Thiamin diphosphate => Thiamin monophosphate. Thiamin diphosphate + H2O <=> Thiamin monophosphate + Orthophosphate (R00615, EC 3.6.1.-). Catalysed by ribosome biogenesis GTPase / thiamine phosphate phosphatase: stu1798.
* Thiamin diphosphate => Thiamin triphosphate. Thiamin diphosphate + ADP <=> Thiamin triphosphate + AMP (R11319, EC 2.7.4.3). Catalysed by adenylate kinase: adk (stu1913).
* [Enzyme]-cysteine + L-Cysteine => [Enzyme]-S-sulfanylcysteine. [Enzyme]-cysteine + L-Cysteine <=> [Enzyme]-S-sulfanylcysteine + L-Alanine (R07460, EC 2.8.1.7). Catalysed by cysteine desulfurase: nifS2 (stu0411), nifS3 (stu1461).

The pathway described above: Thiamine metabolism - Streptococcus thermophilus LMG 18311
KEGG pathway stl00730
Class: Metabolism > Metabolism of cofactors and vitamins
